# Sulfur cycle - Thalassomonas haliotis
KEGG pathway that01320
Organism: Thalassomonas haliotis (Prokaryotes > Bacteria > other Gammaproteobacteria > Thalassomonas)
Genes are placed on KEGG's reference pathway by orthology. The organism may not use every step.
Class: Pathway map

Sulfur is one of the six most common chemical elements CHNOPS that constitute living organisms. This map shows a biogeochemical cycle of sulfur compounds and how different microorganisms are responsible for chemical transformations under different environments including atmospheric, hydrospheric and lithospheric environments. Details of chemical reactions and responsible enzymes are shown in map00920 for Sulfur metabolism. Here chemical transformations are represented by KEGG modules, including sulfur reduction from elemental sulfur to hydrogen sulfide by sulfur-reducing bacteria and archaea, sulfide oxidation from hydrogen sulfide to elemental sulfur by sulfur-oxidizing phototrophs, sulfur oxidataion from thiosulfate to sulfate by sulfur-oxidizing chemotrophs, dissimilatory sulfate reduction by sulfate-reducing bacteria and archaea, and assimilatory sulfate reduction by both prokaryotes and eukaryotes excluding animals.

Assimilatory sulfate reduction, sulfate => H2S (module M00176, complete in this genome):
1. Sulfate => Adenylyl sulfate. ATP + Sulfate <=> Diphosphate + Adenylyl sulfate (R00529, EC 2.7.7.4). Catalysed by sulfate adenylyltransferase subunit 1: cysN (H3N35_07645); sulfate adenylyltransferase subunit 2: cysD (H3N35_07640).
2. Adenylyl sulfate => 3'-Phosphoadenylyl sulfate. ATP + Adenylyl sulfate <=> ADP + 3'-Phosphoadenylyl sulfate (R00509, EC 2.7.1.25). Catalysed by adenylylsulfate kinase: cysC (H3N35_07655).
3. 3'-Phosphoadenylyl sulfate => Sulfite. Thioredoxin + 3'-Phosphoadenylyl sulfate <=> Thioredoxin disulfide + Sulfite + Adenosine 3',5'-bisphosphate (R02021, EC 1.8.4.8). Catalysed by phosphoadenosine phosphosulfate reductase: H3N35_23080.
4. Sulfite => Hydrogen sulfide. Hydrogen sulfide + 3 NADP+ + 3 H2O <=> Sulfite + 3 NADPH + 3 H+ (R00858, EC 1.8.1.2). Catalysed by sulfite reductase (NADPH) flavoprotein alpha-component: H3N35_23090; sulfite reductase (NADPH) hemoprotein beta-component: cysI (H3N35_23085).

Further reactions:
  Hydrogen sulfide => L-Cysteine. O-Acetyl-L-serine + Hydrogen sulfide <=> L-Cysteine + Acetate (R00897, EC 2.5.1.47). Catalysed by cysteine synthase: cysK (H3N35_10160).

Modules complete in this genome:
  Cysteine biosynthesis, serine => cysteine (M00021)
  Assimilatory sulfate reduction, sulfate => H2S (M00176)
